Lactobacillus fermentum strain LfQi6 (Tjmoutinho/Lactobacillus): Drug metabolism - cytochrome P450
Organism: Limosilactobacillus fermentum
3 reactions and 6 genes.
The model file names no subsystems; reactions are grouped by the subsystem or pathway that their identifiers have in BiGG, VMH, KEGG or MetaCyc, so a group may be only a fragment of its pathway.

1. 4-hydroxy-5-phenyltetrahydro-1,3-oxazin-2-one:NAD+ oxidoreductase, EC 1.1.1.1
   NAD + 4-Hydroxy-5-phenyltetrahydro-1,3-oxazin-2-one <-> NADH + H+ + 5-Phenyl-1,3-oxazinane-2,4-dione  (cytosol)
   Genes: 1613__SBML_DOT SBML_DOT__peg_._1201 or 1613__SBML_DOT SBML_DOT__peg_._1524 or 1613__SBML_DOT SBML_DOT__peg_._1635 or 1613__SBML_DOT SBML_DOT__peg_._499 or 1613__SBML_DOT SBML_DOT__peg_._564

2. alcophosphamide:NAD+ oxidoreductase, EC 1.1.1.1
   NADH + H+ + Aldophosphamide <-> NAD + Alcophosphamide  (cytosol)
   Genes: 1613__SBML_DOT SBML_DOT__peg_._1201 or 1613__SBML_DOT SBML_DOT__peg_._1524 or 1613__SBML_DOT SBML_DOT__peg_._1635 or 1613__SBML_DOT SBML_DOT__peg_._499 or 1613__SBML_DOT SBML_DOT__peg_._564

3. 2-phenyl-1,3-propanediol monocarbamate:NAD+ oxidoreductase, EC 1.1.1.1
   NAD + 2-Phenyl-1,3-propanediol monocarbamate <-> NADH + H+ + 3-Carbamoyl-2-phenylpropionaldehyde  (cytosol)
   Genes: 1613__SBML_DOT SBML_DOT__peg_._1201 or 1613__SBML_DOT SBML_DOT__peg_._1524 or 1613__SBML_DOT SBML_DOT__peg_._1635 or 1613__SBML_DOT SBML_DOT__peg_._499 or 1613__SBML_DOT SBML_DOT__peg_._564

Genes: 1613__SBML_DOT, SBML_DOT__peg_._1201, SBML_DOT__peg_._1524, SBML_DOT__peg_._1635, SBML_DOT__peg_._499, SBML_DOT__peg_._564